SRR9222312.asm1 (Gibbons-Lab/2021_microbiome_course_data): Metabolite Repair
Organism: an organism or community that the file does not name
8 reactions and 1 gene.
The model file names no subsystems; reactions are grouped by the subsystem or pathway that their identifiers have in BiGG, VMH, KEGG or MetaCyc, so a group may be only a fragment of its pathway.

1. NADH hydratase
   H2O + NADH → (R)-NADHX  (cytosol)
   Genes: k141_20_18 (can also be spontaneous)

2. NADHX epimerase
   Adenosine 5'-(3-{5-[(2S)-5-carbamoyl-2-hydroxy-3,4-dihydropyridin-1-yl]-5-deoxy-?-D-ribofuranosyl} dihydrogen diphosphate) ⇌ (R)-NADHX  (cytosol)

3. NADH hydratase
   H2O + NADH → Adenosine 5'-(3-{5-[(2S)-5-carbamoyl-2-hydroxy-3,4-dihydropyridin-1-yl]-5-deoxy-?-D-ribofuranosyl} dihydrogen diphosphate)  (cytosol)
   Genes: k141_20_18 (can also be spontaneous)

4. NADHX dehydratase
   ADP + Adenosine 5'-(3-{5-[(2S)-5-carbamoyl-2-hydroxy-3,4-dihydropyridin-1-yl]-5-deoxy-?-D-ribofuranosyl} dihydrogen diphosphate) → AMP + H+ + NADH + Phosphate  (cytosol)

5. NADPH hydratase
   H2O + NADPH → (R)-NADPHX  (cytosol)
   Genes: k141_20_18 (can also be spontaneous)

6. NADPHX epimerase
   (R)-NADPHX ⇌ (S)-NADPHX  (cytosol)

7. NADPHX dehydratase
   ADP + (S)-NADPHX → AMP + H+ + NADPH + Phosphate  (cytosol)

8. NADPH hydratase
   H2O + NADPH → (S)-NADPHX  (cytosol)
   Genes: k141_20_18 (can also be spontaneous)